AAA028I14Balanced (celawson87/reverseEcology): Glycolysis and Gluconeogenesis, including Archaeal enzymes|Formaldehyde assimilation: Ribulose monophosphate pathway|Glycolysis and Gluconeogenesis|Sucrose Metabolism
Organism: an organism or community that the file does not name
3 reactions and 1 gene.

1. D-Glucose-6-phosphate ketol-isomerase (rxn00558), EC 5.3.1.9
   D-glucose-6-phosphate ⇌ D-fructose-6-phosphate  (cytoplasm)
   Genes: kb|g.236166.CDS.268

2. beta-D-Glucose 6-phosphate ketol-isomerase (rxn02380), EC 5.3.1.9
   beta-D-Glucose 6-phosphate ⇌ D-fructose-6-phosphate  (cytoplasm)
   Genes: kb|g.236166.CDS.268

3. alpha-D-Glucose 6-phosphate ketol-isomerase (rxn01977), EC 5.1.3.15, 5.3.1.9
   D-glucose-6-phosphate ⇌ beta-D-Glucose 6-phosphate  (cytoplasm)
   Genes: kb|g.236166.CDS.268